One subsystem of BiGGr 37762_6, a genome-scale metabolic model of Escherichia coli B (genome 37762.6): 268 reactions and 9 genes (part 2 of 2).
The model file names no subsystems; reactions are grouped by the subsystem or pathway that their identifiers have in BiGG, VMH, KEGG or MetaCyc, so a group may be only a fragment of its pathway.

135. N-Acetyl-D-glucosamine transport via diffusion (extracellular to periplasm)
   N-acetyl-D-glucosamine [extracellular space] <-> N-acetyl-D-glucosamine [periplasm]
   Genes: KJKPBCMM_00969 or KJKPBCMM_01763 or KJKPBCMM_02189 or KJKPBCMM_02959

136. L-methionine transport via diffusion (extracellular to periplasm)
   L-methionine [extracellular space] <-> L-methionine [periplasm]
   Genes: KJKPBCMM_00969 or KJKPBCMM_01763 or KJKPBCMM_02189 or KJKPBCMM_02959

137. mannitol transport via diffusion (extracellular to periplasm)
   D-mannitol [extracellular space] <-> D-mannitol [periplasm]
   Genes: KJKPBCMM_02189 or KJKPBCMM_02959 or KJKPBCMM_00969 or KJKPBCMM_01763

138. glucose 6-phosphate transport via diffusion (extracellular to periplasm)
   D-glucopyranose 6-phosphate(2-) [extracellular space] <-> D-glucopyranose 6-phosphate(2-) [periplasm]
   Genes: KJKPBCMM_00969 or KJKPBCMM_01763 or KJKPBCMM_02189 or KJKPBCMM_02959

139. sodium transport via diffusion (extracellular to periplasm)
   sodium(1+) [extracellular space] <-> sodium(1+) [periplasm]
   Genes: KJKPBCMM_00969 or KJKPBCMM_01763 or KJKPBCMM_02189 or KJKPBCMM_02959

140. molybdate transport via diffusion (extracellular to periplasm)
   molybdate [extracellular space] <-> molybdate [periplasm]
   Genes: KJKPBCMM_00969 or KJKPBCMM_01763 or KJKPBCMM_02189 or KJKPBCMM_02959

141. nickel transport via diffusion (extracellular to periplasm)
   nickel(2+) [extracellular space] <-> nickel(2+) [periplasm]
   Genes: KJKPBCMM_00969 or KJKPBCMM_01763 or KJKPBCMM_02189 or KJKPBCMM_02959

142. Nicotinic acid transport via diffusion (extracellular to periplasm)
   nicotinate [extracellular space] <-> nicotinate [periplasm]
   Genes: KJKPBCMM_00969 or KJKPBCMM_01763 or KJKPBCMM_02189 or KJKPBCMM_02959

143. ammonia transport via diffusion (extracellular to periplasm)
   ammonium [extracellular space] <-> ammonium [periplasm]
   Genes: KJKPBCMM_02189 or KJKPBCMM_02959 or KJKPBCMM_00969 or KJKPBCMM_01763

144. hydrogen peroxide transport via diffusion (external)
   hydrogen peroxide [extracellular space] <-> hydrogen peroxide [periplasm]
   Genes: KJKPBCMM_00969 or KJKPBCMM_01763 or KJKPBCMM_02189 or KJKPBCMM_02959

145. adenine transport via diffusion (extracellular to periplasm)
   adenine [extracellular space] <-> adenine [periplasm]
   Genes: KJKPBCMM_00969 or KJKPBCMM_01763 or KJKPBCMM_02189 or KJKPBCMM_02959

146. arsenite transport via diffusion (extracellular to periplasm)
   arsenite(3-) [extracellular space] <-> arsenite(3-) [periplasm]
   Genes: KJKPBCMM_00969 or KJKPBCMM_01763 or KJKPBCMM_02189 or KJKPBCMM_02959

147. agmatine transport via diffusion (extracellular to periplasm)
   agmatinium(2+) [extracellular space] <-> agmatinium(2+) [periplasm]
   Genes: KJKPBCMM_00969 or KJKPBCMM_01763 or KJKPBCMM_02189 or KJKPBCMM_02959

148. L-alanine transport via diffusion (extracellular to periplasm)
   L-alanine [extracellular space] <-> L-alanine [periplasm]
   Genes: KJKPBCMM_00969 or KJKPBCMM_02189 or KJKPBCMM_02959 or KJKPBCMM_01763

149. beta-alanine transport via diffusion (extracellular to periplasm)
   beta-alanine [extracellular space] <-> beta-alanine [periplasm]
   Genes: KJKPBCMM_00969 or KJKPBCMM_01763 or KJKPBCMM_02189 or KJKPBCMM_02959

150. D-Alanine transport via diffusion (extracellular to periplasm)
   D-alanine [extracellular space] <-> D-alanine [periplasm]
   Genes: KJKPBCMM_00969 or KJKPBCMM_01763 or KJKPBCMM_02189 or KJKPBCMM_02959

151. 2-O-alpha-mannosyl-D-glycerate transport via diffusion (extracellular to periplasm)
   2-(alpha-D-mannosyl)-D-glycerate [extracellular space] <-> 2-(alpha-D-mannosyl)-D-glycerate [periplasm]
   Genes: KJKPBCMM_00969 or KJKPBCMM_01763 or KJKPBCMM_02189 or KJKPBCMM_02959

152. AMP transport via diffusion (extracellular to periplasm)
   adenosine 5'-monophosphate(2-) [extracellular space] <-> adenosine 5'-monophosphate(2-) [periplasm]
   Genes: KJKPBCMM_02959 or KJKPBCMM_00969 or KJKPBCMM_01763 or KJKPBCMM_02189

153. D-fructuronate transport via diffusion (extracellular)
   D-fructofuranuronate [extracellular space] <-> D-fructofuranuronate [periplasm]
   Genes: KJKPBCMM_00969 or KJKPBCMM_01763 or KJKPBCMM_02189 or KJKPBCMM_02959

154. L-arabinose transport via diffusion (extracellular to periplasm)
   aldehydo-L-arabinose [extracellular space] <-> aldehydo-L-arabinose [periplasm]
   Genes: KJKPBCMM_00969 or KJKPBCMM_01763 or KJKPBCMM_02189 or KJKPBCMM_02959

155. L-arginine transport via diffusion (extracellular to periplasm)
   L-argininium(1+) [extracellular space] <-> L-argininium(1+) [periplasm]
   Genes: KJKPBCMM_00969 or KJKPBCMM_01763 or KJKPBCMM_02189 or KJKPBCMM_02959

156. L-ascorbate transport via diffusion (extracellular to periplasm)
   L-ascorbic acid [extracellular space] <-> L-ascorbic acid [periplasm]
   Genes: KJKPBCMM_00969 or KJKPBCMM_01763 or KJKPBCMM_02189 or KJKPBCMM_02959

157. D-glycerate transport via diffusion (extracellular to periplasm)
   D-glycerate [extracellular space] <-> D-glycerate [periplasm]
   Genes: KJKPBCMM_00969 or KJKPBCMM_01763 or KJKPBCMM_02189 or KJKPBCMM_02959

158. Butyrate transport via diffusion (extracellular to periplasm)
   butyrate [extracellular space] <-> butyrate [periplasm]
   Genes: KJKPBCMM_00969 or KJKPBCMM_01763 or KJKPBCMM_02189 or KJKPBCMM_02959

159. choline transport via diffusion (extracellular to periplasm)
   choline [extracellular space] <-> choline [periplasm]
   Genes: KJKPBCMM_00969 or KJKPBCMM_01763 or KJKPBCMM_02189 or KJKPBCMM_02959

160. S-methyl-L-methionine transport via diffusion (extracellular to periplasm)
   S-methyl-L-methionine [extracellular space] <-> S-methyl-L-methionine [periplasm]
   Genes: KJKPBCMM_00969 or KJKPBCMM_01763 or KJKPBCMM_02189 or KJKPBCMM_02959

161. iron (III) transport via diffusion (extracellular to periplasm)
   iron(3+) [extracellular space] <-> iron(3+) [periplasm]
   Genes: KJKPBCMM_00969 or KJKPBCMM_01763 or KJKPBCMM_02189 or KJKPBCMM_02959

162. magnesium (Mg+2) transport via diffusion (extracellular to periplasm)
   magnesium(2+) [extracellular space] <-> magnesium(2+) [periplasm]
   Genes: KJKPBCMM_00969 or KJKPBCMM_01763 or KJKPBCMM_02189 or KJKPBCMM_02959

163. zinc (Zn+2) transport via diffusion (extracellular to periplasm)
   zinc(2+) [extracellular space] <-> zinc(2+) [periplasm]
   Genes: KJKPBCMM_00969 or KJKPBCMM_01763 or KJKPBCMM_02189 or KJKPBCMM_02959

164. cadmium (Cd+2) transport via diffusion (extracellular to periplasm)
   cadmium(2+) [extracellular space] <-> cadmium(2+) [periplasm]
   Genes: KJKPBCMM_00969 or KJKPBCMM_01763 or KJKPBCMM_02189 or KJKPBCMM_02959

165. CO2 transport via diffusion (extracellular to periplasm)
   CO2 [extracellular space] <-> CO2 [periplasm]
   Genes: KJKPBCMM_00969 or KJKPBCMM_01763 or KJKPBCMM_02189 or KJKPBCMM_02959

166. L-carnitine transport via diffusion (extracellular to periplasm)
   (R)-carnitine [extracellular space] <-> (R)-carnitine [periplasm]
   Genes: KJKPBCMM_00969 or KJKPBCMM_01763 or KJKPBCMM_02189 or KJKPBCMM_02959

167. cobalt (Co+2) transport via diffusion (extracellular to periplasm)
   cobalt(2+) [extracellular space] <-> cobalt(2+) [periplasm]
   Genes: KJKPBCMM_00969 or KJKPBCMM_01763 or KJKPBCMM_02189 or KJKPBCMM_02959

168. deoxyinosine transport via diffusion (extracellular to periplasm)
   2'-deoxyinosine [extracellular space] <-> 2'-deoxyinosine [periplasm]
   Genes: KJKPBCMM_00969 or KJKPBCMM_01763 or KJKPBCMM_02189 or KJKPBCMM_02959

169. dIMP transport via diffusion (extracellular to periplasm)
   2'-deoxyinosine 5'-phosphate(2-) [extracellular space] <-> 2'-deoxyinosine 5'-phosphate(2-) [periplasm]
   Genes: KJKPBCMM_00969 or KJKPBCMM_01763 or KJKPBCMM_02189 or KJKPBCMM_02959

170. Dimethyl sulfide transport via diffusion (extracellular to periplasm)
   dimethyl sulfide [extracellular space] <-> dimethyl sulfide [periplasm]
   Genes: KJKPBCMM_00969 or KJKPBCMM_01763 or KJKPBCMM_02189 or KJKPBCMM_02959

171. cytosine transport via diffusion (extracellular to periplasm)
   cytosine [extracellular space] <-> cytosine [periplasm]
   Genes: KJKPBCMM_00969 or KJKPBCMM_01763 or KJKPBCMM_02189 or KJKPBCMM_02959

172. Cyanate transport via diffusion (extracellular to periplasm)
   cyanate [extracellular space] <-> cyanate [periplasm]
   Genes: KJKPBCMM_02959 or KJKPBCMM_00969 or KJKPBCMM_01763 or KJKPBCMM_02189

173. mercury (Hg+2) transport via diffusion (extracellular to periplasm)
   mercury(2+) [extracellular space] <-> mercury(2+) [periplasm]
   Genes: KJKPBCMM_00969 or KJKPBCMM_01763 or KJKPBCMM_02189 or KJKPBCMM_02959

174. xanthosine transport via diffusion (extracellular to periplasm)
   xanthosine [extracellular space] <-> xanthosine [periplasm]
   Genes: KJKPBCMM_00969 or KJKPBCMM_01763 or KJKPBCMM_02189 or KJKPBCMM_02959

175. L-cysteine transport via diffusion (extracellular to periplasm)
   L-cysteine zwitterion [extracellular space] <-> L-cysteine zwitterion [periplasm]
   Genes: KJKPBCMM_00969 or KJKPBCMM_01763 or KJKPBCMM_02189 or KJKPBCMM_02959

176. cytidine transport via diffusion (extracellular to periplasm)
   cytidine [extracellular space] <-> cytidine [periplasm]
   Genes: KJKPBCMM_00969 or KJKPBCMM_01763 or KJKPBCMM_02189 or KJKPBCMM_02959

177. Dihydroxyacetone transport via diffusion (extracellular to periplasm)
   dihydroxyacetone [extracellular space] <-> dihydroxyacetone [periplasm]
   Genes: KJKPBCMM_00969 or KJKPBCMM_01763 or KJKPBCMM_02189 or KJKPBCMM_02959

178. ethanol transport via diffusion (extracellular to periplasm)
   ethanol [extracellular space] <-> ethanol [periplasm]
   Genes: KJKPBCMM_00969 or KJKPBCMM_01763 or KJKPBCMM_02189 or KJKPBCMM_02959

179. Decanoate transport via diffusion (extracellular to periplasm)
   decanoate [extracellular space] <-> decanoate [periplasm]
   Genes: KJKPBCMM_00969 or KJKPBCMM_01763 or KJKPBCMM_02189 or KJKPBCMM_02959

180. acetoacetate transport via diffusion (extracellular to periplasm)
   acetoacetate [extracellular space] <-> acetoacetate [periplasm]
   Genes: KJKPBCMM_00969 or KJKPBCMM_01763 or KJKPBCMM_02189 or KJKPBCMM_02959

181. deoxyguanosine transport via diffusion (extracellular to periplasm)
   2'-deoxyguanosine [extracellular space] <-> 2'-deoxyguanosine [periplasm]
   Genes: KJKPBCMM_00969 or KJKPBCMM_01763 or KJKPBCMM_02189 or KJKPBCMM_02959

182. h2s transport via diffusion (extracellular to periplasm)
   hydrogen sulfide [extracellular space] <-> hydrogen sulfide [periplasm]
   Genes: KJKPBCMM_02189 or KJKPBCMM_02959 or KJKPBCMM_00969 or KJKPBCMM_01763

183. tyramine transport via diffusion (extracellular to periplasm)
   tyraminium [extracellular space] <-> tyraminium [periplasm]
   Genes: KJKPBCMM_00969 or KJKPBCMM_01763 or KJKPBCMM_02189 or KJKPBCMM_02959

184. CMP transport via diffusion (extracellular to periplasm)
   cytidine 5'-monophosphate(2-) [extracellular space] <-> cytidine 5'-monophosphate(2-) [periplasm]
   Genes: KJKPBCMM_00969 or KJKPBCMM_01763 or KJKPBCMM_02189 or KJKPBCMM_02959

185. dUMP transport via diffusion (extracellular to periplasm)
   dUMP(2-) [extracellular space] <-> dUMP(2-) [periplasm]
   Genes: KJKPBCMM_00969 or KJKPBCMM_01763 or KJKPBCMM_02189 or KJKPBCMM_02959

186. XMP transport via diffusion (extracellular to periplasm)
   5'-xanthylate(2-) [extracellular space] <-> 5'-xanthylate(2-) [periplasm]
   Genes: KJKPBCMM_00969 or KJKPBCMM_01763 or KJKPBCMM_02189 or KJKPBCMM_02959

187. formaldehyde transport via diffusion (extracellular to periplasm)
   formaldehyde [extracellular space] <-> formaldehyde [periplasm]
   Genes: KJKPBCMM_00969 or KJKPBCMM_01763 or KJKPBCMM_02189 or KJKPBCMM_02959

188. copper (Cu+2) transport via diffusion (extracellular to periplasm)
   copper(2+) [extracellular space] <-> copper(2+) [periplasm]
   Genes: KJKPBCMM_02189 or KJKPBCMM_02959 or KJKPBCMM_00969 or KJKPBCMM_01763

189. chloride (Cl-1) transport via diffusion (extracellular to periplasm)
   chloride [extracellular space] <-> chloride [periplasm]
   Genes: KJKPBCMM_00969 or KJKPBCMM_01763 or KJKPBCMM_02189 or KJKPBCMM_02959

190. D-cysteine transport via diffusion (extracellular to periplasm)
   D-cysteine zwitterion [extracellular space] <-> D-cysteine zwitterion [periplasm]
   Genes: KJKPBCMM_00969 or KJKPBCMM_01763 or KJKPBCMM_02189 or KJKPBCMM_02959

191. GMP transport via diffusion (extracellular to periplasm)
   guanosine 5'-monophosphate(2-) [extracellular space] <-> guanosine 5'-monophosphate(2-) [periplasm]
   Genes: KJKPBCMM_02959 or KJKPBCMM_00969 or KJKPBCMM_01763 or KJKPBCMM_02189

192. IMP transport via diffusion (extracellular to periplasm)
   IMP(2-) [extracellular space] <-> IMP(2-) [periplasm]
   Genes: KJKPBCMM_00969 or KJKPBCMM_01763 or KJKPBCMM_02189 or KJKPBCMM_02959

193. glycero-3-phospho-1-inositol transport via diffusion (extracellular to periplasm)
   1-(sn-glycero-3-O-phosphonato)-1D-myo-inositol [extracellular space] <-> 1-(sn-glycero-3-O-phosphonato)-1D-myo-inositol [periplasm]
   Genes: KJKPBCMM_00969 or KJKPBCMM_01763 or KJKPBCMM_02189 or KJKPBCMM_02959

194. glycerophoglycerol transport via diffusion (extracellular to periplasm)
   sn-glycero-3-phosphoglycerol(1-) [extracellular space] <-> sn-glycero-3-phosphoglycerol(1-) [periplasm]
   Genes: KJKPBCMM_00969 or KJKPBCMM_01763 or KJKPBCMM_02189 or KJKPBCMM_02959

195. glycero-3-phosphoethanolamine transport via diffusion (extracellular to periplasm)
   glycerophosphatidylethanolamine [extracellular space] <-> glycerophosphatidylethanolamine [periplasm]
   Genes: KJKPBCMM_01763 or KJKPBCMM_02189 or KJKPBCMM_02959 or KJKPBCMM_00969

196. glycero-3-phosphocholine transport via diffusion (extracellular to periplasm)
   choline alfoscerate [extracellular space] <-> choline alfoscerate [periplasm]
   Genes: KJKPBCMM_00969 or KJKPBCMM_01763 or KJKPBCMM_02189 or KJKPBCMM_02959

197. UMP transport via diffusion (extracellular to periplasm)
   uridine 5'-monophosphate(2-) [extracellular space] <-> uridine 5'-monophosphate(2-) [periplasm]
   Genes: KJKPBCMM_01763 or KJKPBCMM_02189 or KJKPBCMM_02959 or KJKPBCMM_00969

198. D-glucose 1-phosphate transport via diffusion
   D-glucopyranose 1-phosphate(2-) [extracellular space] <-> D-glucopyranose 1-phosphate(2-) [periplasm]
   Genes: KJKPBCMM_00969 or KJKPBCMM_01763 or KJKPBCMM_02189 or KJKPBCMM_02959

199. shikimate transport via diffusion (extracellular to periplasm)
   shikimate [extracellular space] <-> shikimate [periplasm]
   Genes: KJKPBCMM_00969 or KJKPBCMM_01763 or KJKPBCMM_02189 or KJKPBCMM_02959

200. Manganese (Mn+2) transport via diffusion (extracellular to periplasm)
   manganese(2+) [extracellular space] <-> manganese(2+) [periplasm]
   Genes: KJKPBCMM_00969 or KJKPBCMM_01763 or KJKPBCMM_02189 or KJKPBCMM_02959

201. D-galactose 1-phosphate transport via diffusion (extracellular to periplasm)
   alpha-D-galactose 1-phosphate(2-) [extracellular space] <-> alpha-D-galactose 1-phosphate(2-) [periplasm]
   Genes: KJKPBCMM_00969 or KJKPBCMM_01763 or KJKPBCMM_02189 or KJKPBCMM_02959

202. superoxide anion transport via diffusion (extracellular to periplasm)
   superoxide [extracellular space] <-> superoxide [periplasm]
   Genes: KJKPBCMM_02189 or KJKPBCMM_02959 or KJKPBCMM_00969 or KJKPBCMM_01763

203. L-homoserine transport via diffusion (extracellular to periplasm)
   L-homoserine [extracellular space] <-> L-homoserine [periplasm]
   Genes: KJKPBCMM_00969 or KJKPBCMM_01763 or KJKPBCMM_02189 or KJKPBCMM_02959

204. SO2 transport via diffusion (extracellular to periplasm)
   sulfur dioxide [extracellular space] <-> sulfur dioxide [periplasm]
   Genes: KJKPBCMM_00969 or KJKPBCMM_01763 or KJKPBCMM_02189 or KJKPBCMM_02959

205. dAMP transport via diffusion (extracellular to periplasm)
   2'-deoxyadenosine 5'-monophosphate(2-) [extracellular space] <-> 2'-deoxyadenosine 5'-monophosphate(2-) [periplasm]
   Genes: KJKPBCMM_00969 or KJKPBCMM_01763 or KJKPBCMM_02189 or KJKPBCMM_02959

206. dCMP transport via diffusion (extracellular to periplasm)
   2'-deoxycytosine 5'-monophosphate(2-) [extracellular space] <-> 2'-deoxycytosine 5'-monophosphate(2-) [periplasm]
   Genes: KJKPBCMM_00969 or KJKPBCMM_01763 or KJKPBCMM_02189 or KJKPBCMM_02959

207. dGMP transport via diffusion (extracellular to periplasm)
   2'-deoxyguanosine 5'-monophosphate(2-) [extracellular space] <-> 2'-deoxyguanosine 5'-monophosphate(2-) [periplasm]
   Genes: KJKPBCMM_00969 or KJKPBCMM_01763 or KJKPBCMM_02189 or KJKPBCMM_02959

208. dTMP transport via diffusion (extracellular to periplasm)
   dTMP(2-) [extracellular space] <-> dTMP(2-) [periplasm]
   Genes: KJKPBCMM_00969 or KJKPBCMM_01763 or KJKPBCMM_02189 or KJKPBCMM_02959

209. O-Acetyl-L-serine transport via diffusion (extracellular to periplasm)
   O-acetyl-L-serine [extracellular space] <-> O-acetyl-L-serine [periplasm]
   Genes: KJKPBCMM_02189 or KJKPBCMM_02959 or KJKPBCMM_00969 or KJKPBCMM_01763

210. D-alanyl-D-alanine (DalaDala) transport via diffusion (extracellular to periplasm)
   D-alanyl-D-alanine zwitterion [extracellular space] <-> D-alanyl-D-alanine zwitterion [periplasm]
   Genes: KJKPBCMM_00969 or KJKPBCMM_01763 or KJKPBCMM_02189 or KJKPBCMM_02959

211. Malate transport via diffusion (extracellular to periplasm)
   (S)-malate(2-) [extracellular space] <-> (S)-malate(2-) [periplasm]
   Genes: KJKPBCMM_00969 or KJKPBCMM_01763 or KJKPBCMM_02189 or KJKPBCMM_02959

212. nitrate transport via diffusion (extracellular to periplasm)
   nitrate [extracellular space] <-> nitrate [periplasm]
   Genes: KJKPBCMM_02189 or KJKPBCMM_00969 or KJKPBCMM_01763 or KJKPBCMM_02959

213. ribose transport via diffusion (extracellular to periplasm)
   D-ribofuranose [extracellular space] <-> D-ribofuranose [periplasm]
   Genes: KJKPBCMM_00969 or KJKPBCMM_01763 or KJKPBCMM_02189 or KJKPBCMM_02959

214. Thiamine transport via diffusion (extracellular to periplasm)
   thiamine(1+) [extracellular space] <-> thiamine(1+) [periplasm]
   Genes: KJKPBCMM_00969 or KJKPBCMM_01763 or KJKPBCMM_02189 or KJKPBCMM_02959

215. L-xylulose transport via diffusion (extracellular to periplasm)
   L-xylulose [extracellular space] <-> L-xylulose [periplasm]
   Genes: KJKPBCMM_00969 or KJKPBCMM_01763 or KJKPBCMM_02189 or KJKPBCMM_02959

216. Allose transport via diffusion (extracellular to periplasm)
   aldehydo-D-allose [extracellular space] <-> aldehydo-D-allose [periplasm]
   Genes: KJKPBCMM_01763 or KJKPBCMM_00969 or KJKPBCMM_02189 or KJKPBCMM_02959

217. dihydroxyphenylacetaldehyde transport via diffusion (extracellular to periplasm)
   3,4-dihydroxyphenylacetaldehyde [extracellular space] <-> 3,4-dihydroxyphenylacetaldehyde [periplasm]
   Genes: KJKPBCMM_00969 or KJKPBCMM_01763 or KJKPBCMM_02189 or KJKPBCMM_02959

218. L-proline transport via diffusion (extracellular to periplasm)
   L-proline [extracellular space] <-> L-proline [periplasm]
   Genes: KJKPBCMM_02189 or KJKPBCMM_02959 or KJKPBCMM_00969 or KJKPBCMM_01763

219. guanosine transport via diffusion (extracellular to periplasm)
   guanosine [extracellular space] <-> guanosine [periplasm]
   Genes: KJKPBCMM_00969 or KJKPBCMM_01763 or KJKPBCMM_02189 or KJKPBCMM_02959

220. D-sorbitol transport via diffusion (extracellular to periplasm)
   D-glucitol [extracellular space] <-> D-glucitol [periplasm]
   Genes: KJKPBCMM_00969 or KJKPBCMM_01763 or KJKPBCMM_02189 or KJKPBCMM_02959

221. formate transport via diffusion (extracellular to periplasm)
   formate [extracellular space] <-> formate [periplasm]
   Genes: KJKPBCMM_00969 or KJKPBCMM_01763 or KJKPBCMM_02189 or KJKPBCMM_02959

222. alpha-ketoglutarate transport via diffusion (extracellular to periplasm)
   2-oxoglutarate(2-) [extracellular space] <-> 2-oxoglutarate(2-) [periplasm]
   Genes: KJKPBCMM_00969 or KJKPBCMM_01763 or KJKPBCMM_02189 or KJKPBCMM_02959

223. allantoin transport via diffusion (extracellular to periplasm)
   1-(5-hydroxy-2-oxo-2,3-dihydroimidazol-4-yl)urea [extracellular space] <-> 1-(5-hydroxy-2-oxo-2,3-dihydroimidazol-4-yl)urea [periplasm]
   Genes: KJKPBCMM_00969 or KJKPBCMM_01763 or KJKPBCMM_02189 or KJKPBCMM_02959

224. L-asparagine transport via diffusion (extracellular to periplasm)
   L-asparagine [extracellular space] <-> L-asparagine [periplasm]
   Genes: KJKPBCMM_00969 or KJKPBCMM_01763 or KJKPBCMM_02189 or KJKPBCMM_02959

225. propanal transport via diffusion (extracellular to periplasm)
   propanal [extracellular space] <-> propanal [periplasm]
   Genes: KJKPBCMM_00969 or KJKPBCMM_01763 or KJKPBCMM_02189 or KJKPBCMM_02959

226. calcium (Ca+2) transport via diffusion (extracellular to periplasm), EC 3.6.3.8
   calcium(2+) [extracellular space] <-> calcium(2+) [periplasm]
   Genes: KJKPBCMM_00969 or KJKPBCMM_01763 or KJKPBCMM_02189 or KJKPBCMM_02959

227. copper (Cu+1) transport via diffusion (extracellular to periplasm)
   copper(1+) [extracellular space] <-> copper(1+) [periplasm]
   Genes: KJKPBCMM_00969 or KJKPBCMM_01763 or KJKPBCMM_02189 or KJKPBCMM_02959

228. (R)-Propane-1,2-diol transport via diffusion (extracellular to periplasm)
   (R)-propane-1,2-diol [extracellular space] <-> (R)-propane-1,2-diol [periplasm]
   Genes: KJKPBCMM_00969 or KJKPBCMM_01763 or KJKPBCMM_02189 or KJKPBCMM_02959

229. L-Prolinylglycine transport via diffusion (extracellular to periplasm)
   L-prolinylglycine zwitterion [extracellular space] <-> L-prolinylglycine zwitterion [periplasm]
   Genes: KJKPBCMM_00969 or KJKPBCMM_01763 or KJKPBCMM_02189 or KJKPBCMM_02959

230. fructose 6-phosphate transport via diffusion (extracellular to periplasm)
   beta-D-fructofuranose 6-phosphate(2-) [extracellular space] <-> beta-D-fructofuranose 6-phosphate(2-) [periplasm]
   Genes: KJKPBCMM_00969 or KJKPBCMM_01763 or KJKPBCMM_02189 or KJKPBCMM_02959

231. D-glucosamine 6-phosphate transport via diffusion (extracellular to periplasm)
   alpha-D-glucosamine 6-phosphate(1-) [extracellular space] <-> alpha-D-glucosamine 6-phosphate(1-) [periplasm]
   Genes: KJKPBCMM_00969 or KJKPBCMM_01763 or KJKPBCMM_02189 or KJKPBCMM_02959

232. L-Cysteinylglycine transport via diffusion (extracellular to periplasm)
   L-cysteinylglycine zwitterion [extracellular space] <-> L-cysteinylglycine zwitterion [periplasm]
   Genes: KJKPBCMM_00969 or KJKPBCMM_01763 or KJKPBCMM_02189 or KJKPBCMM_02959

233. glutathione (ox) transport via diffusion (extracellular to periplasm)
   glutathione disulfide(2-) [extracellular space] <-> glutathione disulfide(2-) [periplasm]
   Genes: KJKPBCMM_00969 or KJKPBCMM_01763 or KJKPBCMM_02189 or KJKPBCMM_02959

234. glutathione transport via diffusion (extracellular to periplasm)
   glutathionate(1-) [extracellular space] <-> glutathionate(1-) [periplasm]
   Genes: KJKPBCMM_00969 or KJKPBCMM_01763 or KJKPBCMM_02189 or KJKPBCMM_02959

235. L-galactonate transport via diffusion (extracellular to periplasm)
   L-galactonate [extracellular space] <-> L-galactonate [periplasm]
   Genes: KJKPBCMM_02959 or KJKPBCMM_02189 or KJKPBCMM_01763 or KJKPBCMM_00969

236. D-Malate transport via diffusion (extracellular to periplasm)
   (R)-malate(2-) [extracellular space] <-> (R)-malate(2-) [periplasm]
   Genes: KJKPBCMM_02189 or KJKPBCMM_02959 or KJKPBCMM_00969 or KJKPBCMM_01763

237. Orotate transport via diffusion (extracellular to periplasm)
   orotate [extracellular space] <-> orotate [periplasm]
   Genes: KJKPBCMM_02189 or KJKPBCMM_01763 or KJKPBCMM_02959 or KJKPBCMM_00969

238. 5-Dehydro-D-gluconate transport via diffusion (extracellular to periplasm)
   5-dehydro-D-gluconate [extracellular space] <-> 5-dehydro-D-gluconate [periplasm]
   Genes: KJKPBCMM_02189 or KJKPBCMM_00969 or KJKPBCMM_01763 or KJKPBCMM_02959

239. tungstate transport via diffusion (extracellular to periplasm)
   tungstate [extracellular space] <-> tungstate [periplasm]
   Genes: KJKPBCMM_01763 or KJKPBCMM_02959 or KJKPBCMM_02189 or KJKPBCMM_00969

240. 5-Methylthio-D-ribose transport via proton diffusion (extracellular to periplasm)
   S-methyl-5-thio-D-ribofuranose [extracellular space] <-> S-methyl-5-thio-D-ribofuranose [periplasm]
   Genes: KJKPBCMM_02189 or KJKPBCMM_01763 or KJKPBCMM_02959 or KJKPBCMM_00969

241. propionate transport via diffusion
   propionate [extracellular space] <-> propionate [periplasm]
   Genes: KJKPBCMM_00969 or KJKPBCMM_02189 or KJKPBCMM_01763 or KJKPBCMM_02959

242. psicoselysine transporter via diffusion (extracellular)
   psicosyllysine(1+) [extracellular space] <-> psicosyllysine(1+) [periplasm]
   Genes: KJKPBCMM_01763 or KJKPBCMM_02959 or KJKPBCMM_02189 or KJKPBCMM_00969

243. thymine transport via diffusion (extracellular to periplasm)
   thymine [extracellular space] <-> thymine [periplasm]
   Genes: KJKPBCMM_00969 or KJKPBCMM_02189 or KJKPBCMM_02959 or KJKPBCMM_01763

244. L-alanyl-D-glutamate transport via diffusion (extracellular to periplasm)
   L-alanyl-D-glutamate(1-) [extracellular space] <-> L-alanyl-D-glutamate(1-) [periplasm]
   Genes: KJKPBCMM_02959 or KJKPBCMM_02189 or KJKPBCMM_00969 or KJKPBCMM_01763

245. 3-hydroxypropionate transport via diffusion (extracellular to periplasm)
   3-hydroxypropionate [extracellular space] <-> 3-hydroxypropionate [periplasm]
   Genes: KJKPBCMM_02189 or KJKPBCMM_01763 or KJKPBCMM_02959 or KJKPBCMM_00969

246. Minocycline transport via diffusion (extracellular to periplasm)
   minocycline zwitterion [extracellular space] <-> minocycline zwitterion [periplasm]
   Genes: KJKPBCMM_02189 or KJKPBCMM_00969 or KJKPBCMM_01763 or KJKPBCMM_02959

247. Doxorubicin transport via diffusion (extracellular to periplasm)
   doxorubicin [extracellular space] <-> doxorubicin [periplasm]
   Genes: KJKPBCMM_01763 or KJKPBCMM_02959 or KJKPBCMM_02189 or KJKPBCMM_00969

248. selenate transport via diffusion (extracellular to periplasm)
   selenate [extracellular space] <-> selenate [periplasm]
   Genes: KJKPBCMM_02189 or KJKPBCMM_01763 or KJKPBCMM_02959 or KJKPBCMM_00969

249. Methanol transport via diffusion (extracellular to periplasm)
   methanol [extracellular space] <-> methanol [periplasm]
   Genes: KJKPBCMM_01763 or KJKPBCMM_02189 or KJKPBCMM_02959 or KJKPBCMM_00969

250. Tetracycline transport via diffusion (extracellular to periplasm)
   tetracycline zwitterion [extracellular space] <-> tetracycline zwitterion [periplasm]
   Genes: KJKPBCMM_01763 or KJKPBCMM_00969 or KJKPBCMM_02189 or KJKPBCMM_02959

251. Chloramphenicol transport via diffusion (extracellular to periplasm)
   chloramphenicol [extracellular space] <-> chloramphenicol [periplasm]
   Genes: KJKPBCMM_02959 or KJKPBCMM_01763 or KJKPBCMM_02189 or KJKPBCMM_00969

252. L-alanyl-L-glutamate transport via diffusion (extracellular to periplasm)
   L-alanyl-L-glutamate(1-) [extracellular space] <-> L-alanyl-L-glutamate(1-) [periplasm]
   Genes: KJKPBCMM_02189 or KJKPBCMM_00969 or KJKPBCMM_01763 or KJKPBCMM_02959

253. selenite transport via diffusion (extracellular to periplasm)
   selenite(2-) [extracellular space] <-> selenite(2-) [periplasm]
   Genes: KJKPBCMM_02189 or KJKPBCMM_01763 or KJKPBCMM_02959 or KJKPBCMM_00969

254. D-tartrate transport via diffusion (extracellular to periplasm)
   D-tartrate(2-) [extracellular space] <-> D-tartrate(2-) [periplasm]
   Genes: KJKPBCMM_02189 or KJKPBCMM_02959 or KJKPBCMM_00969 or KJKPBCMM_01763

255. Biotin transport via diffusion (extracellular to periplasm)
   biotinate [extracellular space] <-> biotinate [periplasm]
   Genes: KJKPBCMM_02959 or KJKPBCMM_02189 or KJKPBCMM_00969 or KJKPBCMM_01763

256. arbutin transport via diffusion (extracellular to periplasm)
   hydroquinone O-beta-D-glucopyranoside [extracellular space] -> hydroquinone O-beta-D-glucopyranoside [periplasm]
   Genes: KJKPBCMM_02959 or KJKPBCMM_01763 or KJKPBCMM_02189 or KJKPBCMM_00969

257. pyridoxal transport via diffusion (extracellular)
   pyridoxal [extracellular space] <-> pyridoxal [periplasm]
   Genes: KJKPBCMM_02959 or KJKPBCMM_01763 or KJKPBCMM_02189 or KJKPBCMM_00969

258. pyridoxine transport via diffusion (extracellular)
   pyridoxine [extracellular space] <-> pyridoxine [periplasm]
   Genes: KJKPBCMM_02959 or KJKPBCMM_01763 or KJKPBCMM_02189 or KJKPBCMM_00969

259. D-xylonate transport via diffusion (extracellular)
   D-xylonate [extracellular space] <-> D-xylonate [periplasm]
   Genes: KJKPBCMM_02189 or KJKPBCMM_01763 or KJKPBCMM_02959

260. pyridoxamine transport via diffusion (extracellular)
   pyridoxaminium(1+) [extracellular space] <-> pyridoxaminium(1+) [periplasm]
   Genes: KJKPBCMM_02959 or KJKPBCMM_01763 or KJKPBCMM_02189 or KJKPBCMM_00969

261. Pseudouridine transport via diffusion (extracellular to periplasm)
   pseudouridine [extracellular space] <-> pseudouridine [periplasm]
   Genes: KJKPBCMM_01763 or KJKPBCMM_02189 or KJKPBCMM_02959 or KJKPBCMM_00969

262. chitobiose transport via diffusion (extracellular to periplasm)
   N,N'-diacetylchitobiose [extracellular space] <-> N,N'-diacetylchitobiose [periplasm]
   Genes: KJKPBCMM_02959 or KJKPBCMM_01763 or KJKPBCMM_02189 or KJKPBCMM_00969 or KJKPBCMM_01370

263. D-carnitine transport via diffusion (extracellular to periplasm)
   (S)-carnitine [extracellular space] <-> (S)-carnitine [periplasm]
   Genes: KJKPBCMM_02189 or KJKPBCMM_02959 or KJKPBCMM_00969 or KJKPBCMM_01763

264. Cellobiose transport via diffusion (extracellular to periplasm)
   cellobiose [extracellular space] <-> cellobiose [periplasm]
   Genes: KJKPBCMM_00969 or KJKPBCMM_02189 or KJKPBCMM_01763 or KJKPBCMM_02959

265. uric acid transport
   7H-purine-2,6,8-triol [extracellular space] <-> 7H-purine-2,6,8-triol [periplasm]
   Genes: KJKPBCMM_02959 or KJKPBCMM_00969 or KJKPBCMM_01763 or KJKPBCMM_02189

266. Fluoride transport via diffusion
   fluoride [periplasm] <-> fluoride [extracellular space]
   Genes: KJKPBCMM_00969 or KJKPBCMM_01763 or KJKPBCMM_02959 or KJKPBCMM_02189

267. L cystine transport via diffusion extracellular to periplasm
   L-cystine [extracellular space] <-> L-cystine [periplasm]
   Genes: KJKPBCMM_01763 or KJKPBCMM_00969 or KJKPBCMM_02189 or KJKPBCMM_02959

268. Quinate transport via diffusion (extracellular to periplasm)
   (-)-quinic acid [extracellular space] <-> (-)-quinic acid [periplasm]
   Genes: KJKPBCMM_02959 or KJKPBCMM_02189 or KJKPBCMM_00969 or KJKPBCMM_01763

Subsystem: Transport, Outer Membrane Porin